Cardiolipin Biosynthesis CL(i-12:0/17:0/24:0/25:0) (SMP0665230)

Organism: Rattus norvegicus
Category: Metabolite Pathway / Metabolic
Propagated by homology from SMP0224721

Description
Cardiolipin (CL) is an important component of the inner mitochondrial membrane where it constitutes about 20% of the total lipid composition. It is essential for the optimal function of numerous enzymes that are involved in mitochondrial energy metabolism (Wikipedia). Cardiolipin biosynthesis occurs mainly in the mitochondria, but there also exists an alternative synthesis route for CDP-diacylglycerol that takes place in the endoplasmic reticulum. This second route may supplement this pathway. All membrane-localized enzymes are coloured dark green in the image. First, dihydroxyacetone phosphate (or glycerone phosphate) from glycolysis is used by the cytosolic enzyme glycerol-3-phosphate dehydrogenase [NAD(+)] to synthesize sn-glycerol 3-phosphate. Second, the mitochondrial outer membrane enzyme glycerol-3-phosphate acyltransferase esterifies an acyl-group to the sn-1 position of sn-glycerol 3-phosphate to form 1-acyl-sn-glycerol 3-phosphate (lysophosphatidic acid or LPA). Third, the enzyme 1-acyl-sn-glycerol-3-phosphate acyltransferase converts LPA into phosphatidic acid (PA or 1,2-diacyl-sn-glycerol 3-phosphate) by esterifying an acyl-group to the sn-2 position of the glycerol backbone. PA is then transferred to the inner mitochondrial membrane to continue cardiolipin synthesis. Fourth, magnesium-dependent phosphatidate cytidylyltransferase catalyzes the conversion of PA into CDP-diacylglycerol. Fifth, CDP-diacylglycerol--glycerol-3-phosphate 3-phosphatidyltransferase synthesizes phosphatidylglycerophosphate (PGP). Sixth, phosphatidylglycerophosphatase and protein-tyrosine phosphatase dephosphorylates PGP to form phosphatidylglycerol (PG). Last, cardiolipin synthase catalyzes the synthesis of cardiolipin by transferring a phosphatidyl group from a second CDP-diacylglycerol to PG. It requires a divalent metal cation cofactor.

References
PMID 15057822, PMID 22673903, PMID 15489334, PMID 15632090